# De Novo Triacylglycerol Biosynthesis TG(15:0/22:2(13Z,16Z)/22:1(13Z)) (SMP0017392, PW018267)

Organism: Homo sapiens
Category: Metabolite Pathway / Metabolic

## Reactions and transport
1. NADH + Dihydroxyacetone phosphate + Hydrogen Ion => NAD + Glycerol 3-phosphate; catalyst: Glycerol-3-phosphate dehydrogenase [NAD(+)], cytoplasmic (GPD1)
2. Pentadecanoyl-CoA + Glycerol 3-phosphate => Coenzyme A + LPA(15:0/0:0); catalyst: Glycerol-3-phosphate acyltransferase 1, mitochondrial (GPAM)
3. LPA(15:0/0:0) + Docosadienoyl-CoA => Coenzyme A + PA(15:0/22:2(13Z,16Z)); catalyst: 1-acyl-sn-glycerol-3-phosphate acyltransferase alpha (AGPAT1)
4. Water + PA(15:0/22:2(13Z,16Z)) => DG(15:0/22:2(13Z,16Z)/0:0) + Phosphate; catalyst: Phosphatidate phosphatase LPIN1 (LPIN1)
5. DG(15:0/22:2(13Z,16Z)/0:0) + Erucoyl-CoA => Coenzyme A + TG(15:0/22:2(13Z,16Z)/22:1(13Z)); catalyst: Diacylglycerol O-acyltransferase 1 (DGAT1)

## Linked pathways
Glycolysis via Dihydroxyacetone phosphate

## Proteins
Glycerol-3-phosphate acyltransferase 1, mitochondrial (GPAM, Q9HCL2); Glycerol-3-phosphate dehydrogenase [NAD(+)], cytoplasmic (GPD1, P21695); 1-acyl-sn-glycerol-3-phosphate acyltransferase alpha (AGPAT1, Q99943); Diacylglycerol O-acyltransferase 1 (DGAT1, O75907); Phosphatidate phosphatase LPIN1 (LPIN1, Q14693)

## Metabolites
Coenzyme A; DG(15:0/22:2(13Z,16Z)/0:0); Dihydroxyacetone phosphate; Docosadienoyl-CoA; Erucoyl-CoA; Glycerol 3-phosphate; Hydrogen Ion; LPA(15:0/0:0); NAD; NADH; PA(15:0/22:2(13Z,16Z)); Pentadecanoyl-CoA; Phosphate; TG(15:0/22:2(13Z,16Z)/22:1(13Z)); Water

## Summary
A triglyceride (TG, triacylglycerol, TAG, or triacylglyceride) is an ester derived from glycerol and three fatty acids. Triglycerides are the main constituents of body fat in humans and other animals, as well as vegetable fat. They are also present in the blood to enable the bidirectional transference of adipose fat and blood glucose from the liver, and are a major component of human skin oils. (Wikipedia) De novo biosynthesis of triglycerides is also known as the phosphatidic acid pathway, and it is mainly associated with the liver and adipose tissue. All membrane-localized enzymes are coloured dark green in the image. First, dihydroxyacetone phosphate (or glycerone phosphate) from glycolysis is used by the cytosolic enzyme glycerol-3-phosphate dehydrogenase [NAD(+)] to synthesize sn-glycerol 3-phosphate. Second, the mitochondrial outer membrane enzyme glycerol-3-phosphate acyltransferase esterifies an acyl-group to the sn-1 position of sn-glycerol 3-phosphate to form 1-acyl-sn-glycerol 3-phosphate (lysophosphatidic acid or LPA). The next three steps are localized to the endoplasmic reticulum membrane. The enzyme 1-acyl-sn-glycerol-3-phosphate acyltransferase converts LPA into phosphatidic acid (1,2-diacyl-sn-glycerol 3-phosphate) by esterifying an acyl-group to the sn-2 position of the glycerol backbone. Next, magnesium-dependent phosphatidate phosphatase catalyzes the conversion of phosphatidic acid into diacylglycerol. Last, the enzyme diacylglycerol O-acyltransferase synthesizes triacylglycerol from diacylglycerol and a fatty acyl-CoA.

## References
PMID 18238778, PMID 21873652, PMID 16214399, PMID 8944226, PMID 24549054, PMID 7772607, PMID 14702039, PMID 17974005